A KEGG organism pathway
Organism: Ochrobactrum sp. EEELCW01 (Prokaryotes > Bacteria > Alphaproteobacteria > Ochrobactrum)
The steps and any description are KEGG's general ones. This genome's genes are matched to them by orthology.
Only part of this genome's gene assignments is listed here.

Genes
- flgA (GTN27_13815): flagellar basal body P-ring formation protein FlgA [K02386]
- flgB (GTN27_13795): flagellar basal-body rod protein FlgB [K02387]
- flgC (GTN27_13800): flagellar basal-body rod protein FlgC [K02388]
- flgD (GTN27_13910): flagellar basal-body rod modification protein FlgD [K02389]
- flgE (GTN27_13885): flagellar hook protein FlgE [K02390]
- flgF (GTN27_13780): flagellar basal-body rod protein FlgF [K02391]
- flgG (GTN27_13810): flagellar basal-body rod protein FlgG [K02392]
- flgH (GTN27_13830): flagellar L-ring protein FlgH [K02393]
- flgI (GTN27_13820): flagellar P-ring protein FlgI [K02394]
- flgK (GTN27_13890): flagellar hook-associated protein 1 [K02396]
- flhA (GTN27_13920): flagellar biosynthesis protein FlhA [K02400]
- flhB (GTN27_13745): flagellar biosynthesis protein FlhB [K02401]
- fliE (GTN27_13805): flagellar hook-basal body complex protein FliE [K02408]
- fliF (GTN27_13850): flagellar M-ring protein FliF [K02409]
- fliG (GTN27_13750): flagellar motor switch protein FliG [K02410]
- fliI (GTN27_13785): flagellum-specific ATP synthase [K02412; EC 7.4.2.8]
- fliN (GTN27_13755): flagellar motor switch protein FliN [K02417]
- fliP (GTN27_13840): flagellar biosynthesis protein FliP [K02419]
- fliQ (GTN27_13915): flagellar biosynthesis protein FliQ [K02420]
- fliR (GTN27_13925): flagellar biosynthesis protein FliR [K02421]
- motA (GTN27_13770): chemotaxis protein MotA [K02556]
- rpoD (GTN27_08315): RNA polymerase primary sigma factor [K03086]
- rpoN (GTN27_00870): RNA polymerase sigma-54 factor [K03092]
- GTN27_13870: flagellar hook-length control protein FliK [K10565]

The pathway described above: Flagellar assembly - Ochrobactrum sp. EEELCW01
KEGG pathway ocl02040
Class: Cellular Processes > Cell motility
